# Nitrogen cycle - Halobaculum magnesiiphilum
KEGG pathway hmp01310
Organism: Halobaculum magnesiiphilum (Prokaryotes > Archaea > Methanobacteriota > Halobaculum)
Genes are placed on KEGG's reference pathway by orthology. The organism may not use every step.
Class: Pathway map

[Assimilatory nitrate reduction, nitrate => ammonia (module M00531, complete in this genome)]
1. Nitrate => Nitrite. Nitrite + Acceptor + H2O <=> Nitrate + Reduced acceptor (R00798, EC 1.7.99.-). Catalysed by nitrate reductase / nitrite oxidoreductase, alpha subunit: K6T50_16865; nitrate reductase / nitrite oxidoreductase, beta subunit: K6T50_16870; assimilatory nitrate reductase catalytic subunit: K6T50_12870.
2. Nitrite => Ammonia. Ammonia + 2 H2O + 6 Oxidized ferredoxin <=> Nitrite + 6 Reduced ferredoxin + 6 H+ (R00790, EC 1.7.7.1). Catalysed by ferredoxin-nitrite reductase: K6T50_06385, K6T50_12880.

[Further reactions]
  Nitrite => Nitric oxide. Nitric oxide + H2O + Ferricytochrome c <=> Nitrite + Ferrocytochrome c + H+ (R00783, EC 1.7.2.1). Catalysed by nitrite reductase (NO-forming): nirK (K6T50_16930).
  Nitrite => Nitric oxide. Nitric oxide + H2O + Oxidized azurin <=> Nitrite + Reduced azurin + H+ (R00785, EC 1.7.2.1). Catalysed by nitrite reductase (NO-forming): nirK.
  Nitric oxide => Nitrous oxide. 2 Nitric oxide + 2 Ferrocytochrome c + 2 H+ <=> Nitrous oxide + 2 Ferricytochrome c + H2O (R00294, EC 1.7.2.5). Catalysed by nitric oxide reductase subunit B: K6T50_16905.
  Nitrate => Nitrite. Nitrate + Hydroquinone <=> Nitrite + Quinone + H2O (R09497, EC 1.7.5.1). Catalysed by nitrate reductase / nitrite oxidoreductase, alpha subunit: K6T50_16865; nitrate reductase / nitrite oxidoreductase, beta subunit: K6T50_16870.

[Modules complete in this genome]
  Assimilatory nitrate reduction, nitrate => ammonia (M00531)
